Vitamin B6 metabolism in Streptococcus agalactiae MRI Z1 206
Subsystem of AGORA2 Streptococcus agalactiae MRI Z1 206, a genome-scale metabolic model of Streptococcus agalactiae MRI Z1 206, version 2.01. It holds 7 reactions and 6 genes.

- D-Erythrose 4-phosphate + H2O + NAD+ <-> 4-Phospho-D-erythronate + 2 H+ + NADH in the cytosol. Erythrose 4-phosphate dehydrogenase (EC 1.2.1.72), encoded by 1154843.3.1003.peg. MetaNetX MNXR1822.
- Glyceraldehyde 3-phosphate + L-glutamine + D-ribulose 5-phosphate(2-) -> L-glutamate + 3 H2O + H+ + phosphate + Pyridoxal 5-phosphate in the cytosol. Pyridoxine biosynthesis glutamine amidotransferase (EC 2.4.2.-), no gene assigned. MetaNetX MNXR79873.
- L-glutamate + 2-Oxo-3-hydroxy-4-phosphobutanoate <-> 2-Oxoglutarate + O-Phospho-4-hydroxy-L-threonine in the cytosol. O-Phospho-4-hydroxy-L-threonine:2-oxoglutarate aminotransferase (EC 2.6.1.52), encoded by 1154843.3.401.peg. MetaNetX MNXR32039.
- H2O + O-Phospho-4-hydroxy-L-threonine -> 4-Hydroxy-L-threonine + phosphate in the cytosol. 4-Hydroxy-L-threonine synthase (EC 4.2.3.1), encoded by WP_001029137.1 or SAG0119_RS0107800. MetaNetX MNXR239.
- ATP + Pyridoxamine -> ADP + H+ + Pyridoxamine 5-phosphate in the cytosol. Pyridoxamine Kinase (EC 2.7.1.35), encoded by WP_001220328.1 or SAG0119_RS0109520. Rhea 25107; KEGG R02493; MetaNetX MNXR103357.
- ATP + Pyridoxal -> ADP + H+ + Pyridoxal 5-phosphate in the cytosol. Pyridoxal Kinase (EC 2.7.1.35), encoded by WP_001220328.1 or SAG0119_RS0109520. Rhea 10227; KEGG R00174; MetaNetX MNXR103361.
- ATP + Pyridoxine -> ADP + H+ + Pyridoxine 5-phosphate in the cytosol. Pyridoxine Kinase (EC 2.7.1.35), encoded by WP_001220328.1 or SAG0119_RS0109520. Rhea 25111; KEGG R01909; MetaNetX MNXR103362.

Genes: WP_001029137.1, SAG0119_RS0107800, 1154843.3.1003.peg, 1154843.3.401.peg, WP_001220328.1, SAG0119_RS0109520